One subsystem of Path2Models BMID000000142219, a genome-scale metabolic model of Bifidobacterium thermophilum RBL67: 14 reactions and 9 genes.
The model assigns no subsystems; reactions are grouped by the KEGG pathway of their KEGG reaction, so a group may be only a fragment of its pathway. Arrows are two-way because the pipeline did not curate directions.

1. 1-Deoxy-D-xylulose-5-phosphate pyruvate-lyase (carboxylating), EC 2.2.1.7
   H(+) + pyruvate + D-glyceraldehyde 3-phosphate ⇌ CO(2) + 1-deoxy-D-xylulose 5-phosphate(2-)  (intracellular)
   Genes: D805_1213

2. 1-Deoxy-D-xylulose-5-phosphate isomeroreductase, EC 1.1.1.267
   H(+) + NADPH + 1-deoxy-D-xylulose 5-phosphate(2-) ⇌ 2-C-methyl-D-erythritol 4-phosphate(2-) + NADP(+)  (intracellular)
   Genes: D805_0544

3. CTP: 2-C-Methyl-D-erythritol 4-phosphate cytidylyltransferase, EC 2.7.7.60
   H(+) + diphosphate(3-) + 4-CDP-2-C-methyl-D-erythritol(2-) ⇌ H(+) + 2-C-methyl-D-erythritol 4-phosphate(2-) + CTP(3-)  (intracellular)
   Genes: D805_1502

4. dimethyallyl diphosphate:NADP+ oxidoreductase, EC 1.17.1.2
   Dimethylallyl diphosphate + H2O + NADP(+) ⇌ H(+) + NADPH + 1-hydroxy-2-methyl-2-(E)-butenyl 4-diphosphate  (intracellular)
   Genes: D805_0667

5. (E)-4-hydroxy-3-methylbut-2-en-1-yl-diphosphate:oxidized ferredoxin oxidoreductase (hydrating), EC 1.17.7.1
   H(+) + 2-C-methyl-D-erythritol 2,4-cyclic diphosphate(2-) + 2 reduced ferredoxin ⇌ 2 oxidized ferredoxin + H2O + 1-hydroxy-2-methyl-2-(E)-butenyl 4-diphosphate  (intracellular)
   Genes: D805_0545

6. R08210, EC 1.17.1.2
   Dimethylallyl diphosphate + H2O + NAD(+) ⇌ H(+) + NADH(2-) + 1-hydroxy-2-methyl-2-(E)-butenyl 4-diphosphate  (intracellular)
   Genes: D805_0667

7. isopentenyl-diphosphate:NAD(P)+ oxidoreductase, EC 1.17.1.2
   H2O + NADP(+) + Isopentenyl diphosphate ⇌ H(+) + NADPH + 1-hydroxy-2-methyl-2-(E)-butenyl 4-diphosphate  (intracellular)
   Genes: D805_0667

8. isopentenyl-diphosphate:NAD+ oxidoreductase, EC 1.17.1.2
   H2O + NAD(+) + Isopentenyl diphosphate ⇌ H(+) + NADH(2-) + 1-hydroxy-2-methyl-2-(E)-butenyl 4-diphosphate  (intracellular)
   Genes: D805_0667

9. ATP:4-(Cytidine 5'-diphospho)-2-C-methyl-D-erythritol 2-phosphotransferase, EC 2.7.1.148
   H(+) + 4-CDP-2-C-methyl-D-erythritol 2-phosphate + ADP ⇌ 4-CDP-2-C-methyl-D-erythritol(2-) + ATP  (intracellular)
   Genes: D805_1831

10. 2-Phospho-4-(cytidine 5'-diphospho)-2-C-methyl-D-erythritol CMP-lyase (cyclizing), EC 4.6.1.12
   4-CDP-2-C-methyl-D-erythritol 2-phosphate ⇌ 2-C-methyl-D-erythritol 2,4-cyclic diphosphate(2-) + CMP  (intracellular)
   Genes: D805_0871

11. GPPSYN-RXN, EC 2.5.1.1, 2.5.1.10, 2.5.1.29
   Dimethylallyl diphosphate + Isopentenyl diphosphate ⇌ Geranyl diphosphate + diphosphate(3-)  (intracellular)
   Genes: D805_0735

12. Geranyl-diphosphate:isopentenyl-diphosphate geranyltrans-transferase, EC 2.5.1.1, 2.5.1.10, 2.5.1.29
   Geranyl diphosphate + Isopentenyl diphosphate ⇌ diphosphate(3-) + Farnesyl diphosphate  (intracellular)
   Genes: D805_0735

13. (2E,6E)-farnesyl-diphosphate:isopentenyl-diphosphate cistransferase (adding 8 isopentenyl units), EC 2.5.1.31
   Farnesyl diphosphate + 8 Isopentenyl diphosphate ⇌ 8 diphosphate(3-) + Undecaprenyl diphosphate  (intracellular)
   Genes: D805_0549

14. trans,trans-Farnesyl-diphosphate:isopentenyl-diphosphate farnesyltranstransferase, EC 2.5.1.29
   Farnesyl diphosphate + Isopentenyl diphosphate ⇌ diphosphate(3-) + Geranylgeranyl diphosphate  (intracellular)
   Genes: D805_0735

Genes: D805_1213, D805_0544, D805_1502, D805_1831, D805_0871, D805_0545, D805_0667, D805_0735, D805_0549

Subsystem: Terpenoid backbone biosynthesis